# Biosynthesis of siderophore group nonribosomal peptides - Actinoplanes sp. SE50/110
KEGG pathway ase01053
Organism: Actinoplanes sp. SE50/110 (Prokaryotes > Bacteria > Actinomycetota > Actinoplanes)
Derived from the reference map by orthology, which does not show that the pathway is active here.
Class: Metabolism > Metabolism of terpenoids and polyketides

[Reactions]
  2,3-Dihydroxybenzoate => Enterochelin. 6 ATP + 3 2,3-Dihydroxybenzoate + 3 L-Serine <=> Enterochelin + 6 AMP + 6 Diphosphate (R07644, EC 6.3.2.14). Catalysed by enterobactin synthetase component D / holo-[acyl-carrier protein] synthase: ACPL_996; 2,3-dihydroxybenzoate---[aryl-carrier protein] ligase: nrps2B (ACPL_6156).
  Isochorismate => Salicylate. Isochorismate <=> Salicylate + Pyruvate (R06602, EC 4.2.99.21). Catalysed by salicylate synthetase: trpE (ACPL_6155).

[Other genes on the map]
  /: holo-[acyl-carrier protein] synthase [EC:6.3.2.14 2.7.8.7]
  nrps2C (ACPL_6158): High-molecular-weight protein 2 [K12239; EC 6.2.1.69]
  nrps2A (ACPL_6139): Tyrocidine synthetase 3 [K12240; EC 6.2.1.69]
